SRR9206332.asm1 (Gibbons-Lab/2021_microbiome_course_data): Glutamate metabolism
Organism: an organism or community that the file does not name
8 reactions and 10 genes.
The model file names no subsystems; reactions are grouped by the subsystem or pathway that their identifiers have in BiGG, VMH, KEGG or MetaCyc, so a group may be only a fragment of its pathway.

reaction | equation | compartment | EC | gene rule | PMID
Glutaminase | L-Glutamine + H2O → L-Glutamate + Ammonium | cytosol | 1.4.1.13, 1.4.7.1, 3.5.1.2, 3.5.1.38, 4.3.3.6, 6.3.4.2, 6.3.5.2, 6.3.5.4, 6.3.5.5 | k141_37_19 or k141_3_43 or k141_3_44 or k141_41_152 or k141_60_8 | -
Glutamate Decarboxylase | L-Glutamate + H+ → 4-Aminobutanoate + CO2 | cytosol | 4.1.1.15 | k141_41_114 | -
Glutamate dehydrogenase  NAD | L-Glutamate + H2O + NAD+ ⇌ 2-Oxoglutarate + H+ + NADH + Ammonium | cytosol | 1.4.1.2, 1.4.1.3, 1.4.1.4 | k141_31_37 | -
Glutamate dehydrogenase (NADP) | L-Glutamate + H2O + NADP+ ⇌ 2-Oxoglutarate + H+ + NADPH + Ammonium | cytosol | 1.4.1.13, 1.4.1.3, 1.4.1.4 | k141_31_37 or k141_3_212 or k141_60_8 | -
Glutamate synthase  NADH2 | 2-Oxoglutarate + L-Glutamine + H+ + NADH → 2 L-Glutamate + NAD+ | cytosol | 1.4.1.14 | k141_3_157 or k141_60_8 | -
Glutamate synthase (NADPH) | 2-Oxoglutarate + L-Glutamine + H+ + NADPH → 2 L-Glutamate + NADP+ | cytosol | 1.4.1.13 | k141_3_157 or k141_60_8 | -
Glutaminase | L-Glutamine + H2O → L-Glutamate + Ammonium | periplasm | 1.4.1.13, 1.4.7.1, 3.5.1.2, 3.5.1.38, 4.3.3.6, 6.3.4.2, 6.3.5.2, 6.3.5.4, 6.3.5.5 | k141_29_75 | -
UDP N acetylglucosamine diphosphorylase | N-Acetyl-D-glucosamine 1-phosphate + H+ + UTP ⇌ Diphosphate + UDP-N-acetyl-D-galactosamine | cytosol | 2.7.7.23 | - | -

Genes: k141_41_114, k141_31_37, k141_3_212, k141_60_8, k141_37_19, k141_3_43, k141_3_44, k141_41_152, k141_29_75, k141_3_157